One subsystem of 1258.0 (lanl/friendlyNets), a genome-scale metabolic model of Peptoniphilus asaccharolyticus: 3 reactions and 4 genes.
The model file names no subsystems; reactions are grouped by the subsystem or pathway that their identifiers have in BiGG, VMH, KEGG or MetaCyc, so a group may be only a fragment of its pathway.

- UDP-MurNAc + ATP + L-Alanine => UDP-N-acetylmuramoyl-L-alanine + ADP + Phosphate + H+ in the cytosol. UDP-N-acetylmuramate:L-alanine ligase (ADP-forming) (EC 6.3.2.8), encoded by MBL7575032.1 or MBL7575055.1.
- D-Glutamate + ATP + UDP-N-acetylmuramoyl-L-alanine => ADP + Phosphate + H+ + UDP-N-acetylmuramoyl-L-alanyl-D-glutamate in the cytosol. UDP-N-acetylmuramoyl-L-alanine:D-glutamate ligase(ADP-forming) (EC 6.3.2.9), encoded by MBL7575292.1.
- L-Glutamate <=> D-Glutamate in the cytosol. glutamate racemase (EC 5.1.1.3), encoded by MBL7576022.1.

Genes: MBL7575032.1, MBL7575055.1, MBL7575292.1, MBL7576022.1

Subsystem: D-Glutamine and D-glutamate metabolism